One subsystem of Model Exported from COBRA Toolbox (emilpaulitz/PCM), a genome-scale metabolic model of an organism or community that the file does not name: 48 reactions and 81 genes.

reaction | equation | compartment | EC | gene rule | PMID
ATP:L-aspartate 4-phosphotransferase | Adenosine 5-triphosphate + Aspartate → Adenosine 5-diphosphate + Aspartyl-4-phosphate | chloroplast | 2.7.2.4 | LOC542249 or lcl_NC_050096.1_prot_NP_001288496.1_8449 or lcl_NC_050100.1_prot_XP_023155941.1_6128 | -
ATP:N-acetyl-L-glutamate 5-phosphotransferase | Adenosine 5-triphosphate + H+, proton + N-Acetyl-L-glutamate ⇌ Adenosine 5-diphosphate + N-Acetyl-L-glutamate 5-phosphate | chloroplast | 2.7.2.8 | LOC100273023 or LOC100283064 | -
L-Aspartate-4-semialdehyde:NADP+ oxidoreductase (phosphorylating) | Nicotinamide adenine dinucleotide phosphate + Orthophosphate + Aspartate 4-semialdehyde ⇌ Nicotinamide adenine dinucleotide phosphate - reduced + H+, proton + Aspartyl-4-phosphate | chloroplast | 1.2.1.11 | LOC100191334 | -
pyruvate:pyruvate acetaldehydetransferase (decarboxylating); | 2 Pyruvate + H+, proton → CO2, carbon dioxide + 2-Acetolactate | chloroplast | 2.2.1.6 | LOC100274341 | -
(S)-2-Acetolactate pyruvate-lyase (carboxylating) | ThPP, Thiamine pyrophosphate + 2-Acetolactate ⇌ Pyruvate + 2-(alpha-Hydroxyethyl)thiamine diphosphate | chloroplast | 2.2.1.6 | LOC100274341 | -
L-alanine:2-oxoglutarate aminotransferase | alpha-Ketoglutarate, 2-Oxoglutarate + L-Alanine ⇌ Pyruvate + Glutamate | chloroplast | 2.6.1.2 | LOC100279149 or lcl_NC_050097.1_prot_NP_001183048.1_6729 | -
pyruvate:2-oxobutanoate acetaldehydetransferase (decarboxylating) | Pyruvate + 2 H+, proton + 2-Oxobutanoate → CO2, carbon dioxide + (S)-2-Aceto-2-hydroxybutanoate | chloroplast | 2.2.1.6 | LOC100274341 | -
(S)-2-Aceto-2-hydroxybutanoate:NADP+ oxidoreductase (isomerizing) | (S)-2-Aceto-2-hydroxybutanoate ⇌ (R)-3-Hydroxy-3-methyl-2-oxopentanoate | chloroplast | 1.1.1.86 | LOC100193695 or lcl_NC_050098.1_prot_NP_001132259.1_5130 or lcl_NC_050103.1_prot_NP_001169144.1_1528 | -
(R)-2,3-Dihydroxy-3-methylpentanoate:NADP+ oxidoreductase (isomerizing) | Nicotinamide adenine dinucleotide phosphate + (R)-2,3-Dihydroxy-3-methylpentanoate ⇌ Nicotinamide adenine dinucleotide phosphate - reduced + H+, proton + (R)-3-Hydroxy-3-methyl-2-oxopentanoate | chloroplast | 1.1.1.86 | LOC100193695 or lcl_NC_050098.1_prot_NP_001132259.1_5130 or lcl_NC_050103.1_prot_NP_001169144.1_1528 | -
oxalosuccinate carboxy-lyase (2-oxoglutarate-forming) | Oxalosuccinate ⇌ CO2, carbon dioxide + alpha-Ketoglutarate, 2-Oxoglutarate + 2 H+, proton | chloroplast | 1.1.1.42 | lcl_NC_050097.1_prot_NP_001130558.1_1683 | -
Isocitrate:NADP+ oxidoreductase (decarboxylating) | Nicotinamide adenine dinucleotide phosphate + Isocitrate ⇌ Nicotinamide adenine dinucleotide phosphate - reduced + CO2, carbon dioxide + alpha-Ketoglutarate, 2-Oxoglutarate | chloroplast | 1.1.1.42 | lcl_NC_050097.1_prot_NP_001130558.1_1683 | -
L-Aspartate:2-oxoglutarate aminotransferase | alpha-Ketoglutarate, 2-Oxoglutarate + Aspartate ⇌ Glutamate + Oxaloacetate | chloroplast | 2.6.1.1 | LOC100274472 or LOC100282625 or lcl_NC_050100.1_prot_NP_001355942.1_6232 | -
L-Phenylalanine:2-oxoglutarate aminotransferase | alpha-Ketoglutarate, 2-Oxoglutarate + Phenylalanine ⇌ Glutamate + Phenylpyruvate | chloroplast | 2.6.1.1, 2.6.1.9 | LOC100274472 or LOC100282625 or lcl_NC_050100.1_prot_NP_001355942.1_6232 | -
L-Leucine:2-oxoglutarate aminotransferase | alpha-Ketoglutarate, 2-Oxoglutarate + L-Leucine ⇌ Glutamate + 4-Methyl-2-oxopentanoate | chloroplast | 2.6.1.42 | - | -
L-Valine:2-oxoglutarate aminotransferase | alpha-Ketoglutarate, 2-Oxoglutarate + L-Valine ⇌ Glutamate + 3-Methyl-2-oxobutanoate | chloroplast | 2.6.1.42 | - | -
N2-Acetyl-L-ornithine:2-oxoglutarate aminotransferase | alpha-Ketoglutarate, 2-Oxoglutarate + H+, proton + N-Acetylornithine ⇌ Glutamate + N-Acetyl-L-glutamate 5-semialdehyde | chloroplast | 2.6.1.11 | LOC103629163 | -
acetyl-CoA:3-methyl-2-oxobutanoate C-acetyltransferase (thioester-hydrolysing, carboxymethyl-forming); | H2O, water + [FA0705] CoA 2:0 [Acetyl coenzyme A] + 3-Methyl-2-oxobutanoate → Coenzyme A + H+, proton + alpha-Isopropylmalate | chloroplast | 2.3.3.13 | LOC100280189 or LOC100280499 or LOC100281571 | -
Isocitrate:NADP+ oxidoreductase | Nicotinamide adenine dinucleotide phosphate + 2 H+, proton + Isocitrate ⇌ Nicotinamide adenine dinucleotide phosphate - reduced + Oxalosuccinate | chloroplast | 1.1.1.42 | lcl_NC_050097.1_prot_NP_001130558.1_1683 | -
2-Isopropylmalate hydro-lyase | 2 H+, proton + alpha-Isopropylmalate ⇌ H2O, water + 2-Isopropylmaleate | chloroplast | 4.2.1.33 | At2g43090 and (lcl_NC_050099.1_prot_NP_001132276.1_5788 or lcl_NC_050099.1_prot_XP_008676589.1_5789 or lcl_NC_050099.1_prot_XP_008679969.2_5777 or lcl_NC_050099.1_prot_XP_023157924.1_5790 or lcl_NC_050100.1_prot_NP_001354127.1_2782 or lcl_NC_050100.1_prot_XP_023158279.1_2781) | -
acetyl-CoA:oxaloacetate C-acetyltransferase (thioester-hydrolysing) | H2O, water + [FA0705] CoA 2:0 [Acetyl coenzyme A] + Oxaloacetate → Coenzyme A + H+, proton + Citrate | chloroplast | 2.3.3.1, 2.3.3.3, 2.3.3.5, 2.3.3.16 | lcl_NC_050099.1_prot_NP_001132846.1_5459 or lcl_NC_050099.1_prot_XP_008676641.1_5460 or lcl_NC_050099.1_prot_XP_008676643.1_5461 or lcl_NC_050099.1_prot_XP_035822579.1_5458 or lcl_NC_050100.1_prot_NP_001149070.2_3487 or lcl_NC_050100.1_prot_XP_008643471.1_3488 | -
3-Isopropylmalate hydro-lyase | 2 H+, proton + (2R,3S)-3-Isopropylmalate ⇌ H2O, water + 2-Isopropylmaleate | chloroplast | 4.2.1.33 | At2g43090 and (lcl_NC_050099.1_prot_NP_001132276.1_5788 or lcl_NC_050099.1_prot_XP_008676589.1_5789 or lcl_NC_050099.1_prot_XP_008679969.2_5777 or lcl_NC_050099.1_prot_XP_023157924.1_5790 or lcl_NC_050100.1_prot_NP_001354127.1_2782 or lcl_NC_050100.1_prot_XP_023158279.1_2781) | -
citrate hydro-lyase (cis-aconitate-forming) | Citrate ⇌ H2O, water + cis-Aconitate | chloroplast | 4.2.1.3 | LOC100304277 or lcl_NC_050096.1_prot_NP_001348326.1_383 or lcl_NC_050099.1_prot_NP_001304293.1_905 or lcl_NC_050099.1_prot_XP_020406904.1_904 or lcl_NC_050104.1_prot_NP_001348335.1_4018 | -
isocitrate hydro-lyase (cis-aconitate-forming) | Isocitrate ⇌ H2O, water + cis-Aconitate | chloroplast | 4.2.1.3 | LOC100304277 or lcl_NC_050096.1_prot_NP_001348326.1_383 or lcl_NC_050099.1_prot_NP_001304293.1_905 or lcl_NC_050099.1_prot_XP_020406904.1_904 or lcl_NC_050104.1_prot_NP_001348335.1_4018 | -
(R)-2,3-Dihydroxy-3-methylbutanoate hydro-lyase | (R)-2,3-dihydroxy-3-methylbutanoate ⇌ H2O, water + 3-Methyl-2-oxobutanoate | chloroplast | 4.2.1.9 | LOC100384514 or lcl_NC_050096.1_prot_NP_001141560.1_5088 or lcl_NC_050096.1_prot_XP_008667873.1_5089 or lcl_NC_050099.1_prot_NP_001170508.1_1550 | -
2-methylmaleate hydratase; | H2O, water + 2-Methylmaleate → D-erythro-3-Methylmalate | chloroplast | 4.2.1.35 | lcl_NC_050099.1_prot_NP_001132276.1_5788 or lcl_NC_050099.1_prot_XP_008676589.1_5789 or lcl_NC_050099.1_prot_XP_008679969.2_5777 or lcl_NC_050099.1_prot_XP_023157924.1_5790 or lcl_NC_050100.1_prot_NP_001152605.1_5104 or lcl_NC_050100.1_prot_NP_001354127.1_2782 or lcl_NC_050100.1_prot_XP_008643878.1_5105 or lcl_NC_050100.1_prot_XP_020409015.1_5103 or lcl_NC_050100.1_prot_XP_023158279.1_2781 | -
(2R,3S)-3-methylmalate:NAD+ oxidoreductase | Nicotinamide adenine dinucleotide - reduced + CO2, carbon dioxide + 2 H+, proton + 2-Oxobutanoate ⇌ Nicotinamide adenine dinucleotide + D-erythro-3-Methylmalate | chloroplast | 1.1.1.85 | lcl_NC_050097.1_prot_NP_001150956.2_1441 or lcl_NC_050105.1_prot_NP_001149749.1_3959 | -
rxn05109 | H2O, water + Pyruvate + [FA0705] CoA 2:0 [Acetyl coenzyme A] + H+, proton → Coenzyme A + (R)-2-Methylmalate | chloroplast | 2.3.3.21 | unknown gene | -
(R)-2-methylmalate hydro-lyase (2-methylmaleate-forming) | (R)-2-Methylmalate → H2O, water + 2-Methylmaleate | chloroplast | 4.2.1.35 | lcl_NC_050099.1_prot_NP_001132276.1_5788 or lcl_NC_050099.1_prot_XP_008676589.1_5789 or lcl_NC_050099.1_prot_XP_008679969.2_5777 or lcl_NC_050099.1_prot_XP_023157924.1_5790 or lcl_NC_050100.1_prot_NP_001152605.1_5104 or lcl_NC_050100.1_prot_NP_001354127.1_2782 or lcl_NC_050100.1_prot_XP_008643878.1_5105 or lcl_NC_050100.1_prot_XP_020409015.1_5103 or lcl_NC_050100.1_prot_XP_023158279.1_2781 | -
N2-acetyl-L-ornithine amidohydrolase | H2O, water + N-Acetylornithine → Acetate + L-Ornithine + H+, proton | chloroplast | 3.5.1.14, 3.5.1.16 | Potri.001G143200 or Potri.003G091100 | -
(2R,3S)-3-isopropylmalate:NAD+ oxidoreductase | Nicotinamide adenine dinucleotide + H+, proton + (2R,3S)-3-Isopropylmalate → Nicotinamide adenine dinucleotide - reduced + (2S)-2-Isopropyl-3-oxosuccinate | chloroplast | 1.1.1.85 | lcl_NC_050097.1_prot_NP_001150956.2_1441 or lcl_NC_050105.1_prot_NP_001149749.1_3959 | -
2-Oxo-4-methyl-3-carboxypentanoate decarboxylation | (2S)-2-Isopropyl-3-oxosuccinate → CO2, carbon dioxide + H+, proton + 4-Methyl-2-oxopentanoate | chloroplast | 1.1.1.85 | lcl_NC_050097.1_prot_NP_001150956.2_1441 or lcl_NC_050105.1_prot_NP_001149749.1_3959 | -
(R)-2,3-Dihydroxy-3-methylbutanoate:NADP+ oxidoreductase (isomerizing) | Nicotinamide adenine dinucleotide phosphate + (R)-2,3-dihydroxy-3-methylbutanoate ⇌ Nicotinamide adenine dinucleotide phosphate - reduced + H+, proton + 3-Hydroxy-3-methyl-2-oxobutanoic acid | chloroplast | 1.1.1.86 | LOC100193695 or lcl_NC_050098.1_prot_NP_001132259.1_5130 or lcl_NC_050103.1_prot_NP_001169144.1_1528 | -
2-oxoadipate dehydrogenase complex | Nicotinamide adenine dinucleotide + Coenzyme A + 3 H+, proton + 2-Oxoadipate → Nicotinamide adenine dinucleotide - reduced + CO2, carbon dioxide + Glutaryl-CoA | chloroplast | 1.2.1.- | lcl_NC_050096.1_prot_NP_001292788.1_305 or lcl_NC_050097.1_prot_NP_001105414.1_2082 or lcl_NC_050099.1_prot_NP_001130796.1_5579 or lcl_NC_050100.1_prot_NP_001149357.1_3098 or lcl_NC_050105.1_prot_XP_008663258.2_2502 or lcl_NC_050105.1_prot_XP_020401536.1_2515 | -
(S)-3-methyl-2-oxopentanoate:NAD+ 2-oxidoreductase (CoA-methylbutanoylating) | Nicotinamide adenine dinucleotide + Coenzyme A + 3 H+, proton + (S)-3-Methyl-2-oxopentanoic acid ⇌ Nicotinamide adenine dinucleotide - reduced + CO2, carbon dioxide + (S)-2-Methylbutanoyl-CoA | chloroplast | 1.2.1.25 | lcl_NC_001666.2_prot_NP_043033.1_31 or lcl_NC_050096.1_prot_XP_035820118.1_5079 or lcl_NC_050097.1_prot_XP_035821353.1_5056 or lcl_NC_050105.1_prot_NP_001130417.1_535 or lcl_NW_023366795.1_prot_XP_035819555.1_10 or lcl_NW_023366875.1_prot_XP_035819608.1_3 or lcl_NW_023366902.1_prot_XP_035819618.1_1 or lcl_NW_023366939.1_prot_XP_035819636.1_2 or lcl_NW_023366959.1_prot_XP_035819659.1_8 or lcl_NW_023366969.1_prot_XP_035819667.1_2 or lcl_NW_023366970.1_prot_XP_035819673.1_2 or lcl_NW_023366970.1_prot_XP_035819683.1_9 or lcl_NW_023367091.1_prot_XP_035819747.1_6 | -
4-methyl-2-oxopentanoate:NAD+ oxidoreductase (CoA-mehtylpropanoylating) | Nicotinamide adenine dinucleotide + Coenzyme A + 4-Methyl-2-oxopentanoate → Nicotinamide adenine dinucleotide - reduced + CO2, carbon dioxide + 3-Methylbutanoyl-CoA | chloroplast | 1.2.1.25 | Potri.T029700 or Potri.010G011300 or Potri.005G185400 or Potri.008G219650 or Potri.008G219700 or Potri.005G064000 or Potri.008G100800 | -
3-methyl-2-oxobutanoate:NAD+ oxidoreductase (CoA-mehtylpropanoylating) | Nicotinamide adenine dinucleotide + Coenzyme A + 3-Methyl-2-oxobutanoate → Nicotinamide adenine dinucleotide - reduced + CO2, carbon dioxide + 2-Methylpropanoyl-CoA | chloroplast | 1.2.1.25 | lcl_NC_050105.1_prot_NP_001130417.1_535 | -
citrate hydroxymutase | Citrate ⇌ Isocitrate | chloroplast | 4.2.1.3 | LOC100304277 or lcl_NC_050096.1_prot_NP_001348326.1_383 or lcl_NC_050099.1_prot_NP_001304293.1_905 or lcl_NC_050099.1_prot_XP_020406904.1_904 or lcl_NC_050104.1_prot_NP_001348335.1_4018 | -
(2R,3S)-3-isopropylmalate hydro-lyase (2-isopropylmaleate-forming) | (2R,3S)-3-Isopropylmalate ⇌ alpha-Isopropylmalate | chloroplast | 4.2.1.33 | At2g43090 and (lcl_NC_050099.1_prot_NP_001132276.1_5788 or lcl_NC_050099.1_prot_XP_008676589.1_5789 or lcl_NC_050099.1_prot_XP_008679969.2_5777 or lcl_NC_050099.1_prot_XP_023157924.1_5790 or lcl_NC_050100.1_prot_NP_001354127.1_2782 or lcl_NC_050100.1_prot_XP_023158279.1_2781) | -
2-oxoglutarate:NAD+ 2-oxidoreductase (CoA-succinylating); | Nicotinamide adenine dinucleotide + Coenzyme A + alpha-Ketoglutarate, 2-Oxoglutarate → Nicotinamide adenine dinucleotide - reduced + CO2, carbon dioxide + H+, proton + Succinyl-CoA | chloroplast | 1.2.1.105 | lcl_NC_050103.1_prot_NP_001168084.1_1126 or lcl_NC_050103.1_prot_NP_001169718.1_1694 or lcl_NC_050103.1_prot_XP_008655174.1_1125 or lcl_NC_050103.1_prot_XP_008655287.1_1693 | -
(R)-2,3-Dihydroxy-3-methylpentanoate hydro-lyase | (R)-2,3-Dihydroxy-3-methylpentanoate → H2O, water + (S)-3-Methyl-2-oxopentanoic acid | chloroplast | 4.2.1.9 | LOC100384514 or lcl_NC_050096.1_prot_NP_001141560.1_5088 or lcl_NC_050096.1_prot_XP_008667873.1_5089 or lcl_NC_050099.1_prot_NP_001170508.1_1550 | -
(2R,3S)-3-isopropylmalate:NAD+ oxidoreductase | Nicotinamide adenine dinucleotide + (2R,3S)-3-Isopropylmalate → Nicotinamide adenine dinucleotide - reduced + CO2, carbon dioxide + 4-Methyl-2-oxopentanoate | chloroplast | 1.1.1.85 | lcl_NC_050097.1_prot_NP_001150956.2_1441 or lcl_NC_050105.1_prot_NP_001149749.1_3959 | -
2-(3'-methylthio)hexylmalate hydroxymutase | 2-(6'-Methylthio)hexylmalic acid → 3-(6'-Methylthio)hexylmalic acid | chloroplast | 4.2.1.170 | lcl_NC_050099.1_prot_NP_001132276.1_5788 or lcl_NC_050099.1_prot_XP_008676589.1_5789 or lcl_NC_050099.1_prot_XP_008679969.2_5777 or lcl_NC_050099.1_prot_XP_023157924.1_5790 or lcl_NC_050100.1_prot_NP_001354127.1_2782 or lcl_NC_050100.1_prot_XP_023158279.1_2781 | -
2-(3'-methylthio)butylmalate hydroxymutase | 2-(4'-Methylthio)butylmalic acid → 3-(4'-Methylthio)butylmalic acid | chloroplast | 4.2.1.170 | lcl_NC_050099.1_prot_NP_001132276.1_5788 or lcl_NC_050099.1_prot_XP_008676589.1_5789 or lcl_NC_050099.1_prot_XP_008679969.2_5777 or lcl_NC_050099.1_prot_XP_023157924.1_5790 or lcl_NC_050100.1_prot_NP_001354127.1_2782 or lcl_NC_050100.1_prot_XP_023158279.1_2781 | -
2-(3'-methylthio)heptylmalate hydroxymutase | 2-(7'-Methylthio)heptylmalic acid → 3-(7'-Methylthio)heptylmalic acid | chloroplast | 4.2.1.170 | lcl_NC_050099.1_prot_NP_001132276.1_5788 or lcl_NC_050099.1_prot_XP_008676589.1_5789 or lcl_NC_050099.1_prot_XP_008679969.2_5777 or lcl_NC_050099.1_prot_XP_023157924.1_5790 or lcl_NC_050100.1_prot_NP_001354127.1_2782 or lcl_NC_050100.1_prot_XP_023158279.1_2781 | -
2-(3'-methylthio)propylmalate hydroxymutase | 2-(3'-Methylthio)propylmalic acid → 3-(3'-Methylthio)propylmalic acid | chloroplast | 4.2.1.170 | lcl_NC_050099.1_prot_NP_001132276.1_5788 or lcl_NC_050099.1_prot_XP_008676589.1_5789 or lcl_NC_050099.1_prot_XP_008679969.2_5777 or lcl_NC_050099.1_prot_XP_023157924.1_5790 or lcl_NC_050100.1_prot_NP_001354127.1_2782 or lcl_NC_050100.1_prot_XP_023158279.1_2781 | -
2-(3'-methylthio)pentylmalate hydroxymutase | 2-(5'-Methylthio)pentylmalic acid → 3-(5'-Methylthio)pentylmalic acid | chloroplast | 4.2.1.170 | lcl_NC_050099.1_prot_NP_001132276.1_5788 or lcl_NC_050099.1_prot_XP_008676589.1_5789 or lcl_NC_050099.1_prot_XP_008679969.2_5777 or lcl_NC_050099.1_prot_XP_023157924.1_5790 or lcl_NC_050100.1_prot_NP_001354127.1_2782 or lcl_NC_050100.1_prot_XP_023158279.1_2781 | -
tetrahomomethionine:2-oxo-acid aminotransferase | 2-Oxo-8-methylthiooctanoic acid + L-Amino acid → 2-Oxo acid + Tetrahomomethionine | chloroplast | 2.6.1.- | lcl_NC_050098.1_prot_NP_001141224.1_4381 or lcl_NC_050100.1_prot_NP_001355942.1_6232 | -
L-methionine:2-oxo-acid aminotransferase | L-Methionine + 2-Oxo acid → L-Amino acid + 4-Methylthio-2-oxobutanoic acid | chloroplast | 2.6.1.88 | LOC100283367 | -

Subsystem: 2-Oxocarboxylic acid metabolism